One subsystem of Path2Models BMID000000141368, a genome-scale metabolic model of Pelodictyon phaeoclathratiforme (strain DSM 5477 / BU-1): 2 reactions and 4 genes.
The model assigns no subsystems; reactions are grouped by the KEGG pathway of their KEGG reaction, so a group may be only a fragment of its pathway. Arrows are two-way because the pipeline did not curate directions.

- H(+) + diphosphate(3-) + AMP + (R)-pantothenate ⇌ beta-alanine zwitterion + ATP + (R)-pantoate in the intracellular. (R)-Pantoate:beta-alanine ligase (AMP-forming) (EC 6.3.2.1), encoded by Ppha_0667 or MetaCyc_GHBF_681_MONOMER.
- H(+) + L-aspartate(1-) ⇌ CO(2) + beta-alanine zwitterion in the intracellular. L-aspartate 1-carboxy-lyase (beta-alanine-forming) (EC 4.1.1.11, 4.1.1.15), encoded by Ppha_0408 or MetaCyc_GHBF_421_MONOMER.

Subsystem: beta-Alanine metabolism